One subsystem of AGORA2 Campylobacter jejuni subsp jejuni 1213, a genome-scale metabolic model of Campylobacter jejuni subsp jejuni 1213, version 2.01: 12 reactions and 12 genes.

1. NAD Kinase, EC 2.7.1.23
   ATP + Nicotinamide adenine dinucleotide -> ADP + proton + Nicotinamide adenine dinucleotide phosphate  (cytosol)
   Genes: CJE52_RS08015

2. NAD kinase (dTTP), EC 2.7.1.23
   dTTP + Nicotinamide adenine dinucleotide -> dTDP + proton + Nicotinamide adenine dinucleotide phosphate  (cytosol)
   Genes: CJE52_RS08015

3. nicotinamide-nucleotide adenylyltransferase, EC 2.7.7.1, 2.7.7.18
   ATP + proton + NMN -> Nicotinamide adenine dinucleotide + Diphosphate  (cytosol)
   Genes: CJE52_RS01105

4. NMN phosphatase, EC 3.1.3.2
   ADP + proton + NMN -> ATP + N-Ribosylnicotinamide  (cytosol)
   Genes: CJE52_RS07775 or WP_032588776.1

5. Purine-Nucleoside Phosphorylase, EC 2.4.2.-, 2.4.2.1
   hydrogenphosphate + N-Ribosylnicotinamide <-> proton + Nicotinamide + alpha-D-Ribose 1-phosphate  (cytosol)
   Genes: WP_002859707.1

6. nicotinamidase, EC 3.5.1.19
   Water + Nicotinamide -> Nicotinate + Ammonium  (cytosol)
   Genes: CJE52_RS00820

7. NAPRTase, EC 2.4.2.11
   proton + Nicotinate + 5-Phospho-alpha-D-ribose 1-diphosphate -> Nicotinate D-ribonucleotide + Diphosphate  (cytosol)
   Genes: WP_002852389.1 or CJE52_RS01555 or WP_002876817.1

8. Nicotinate-Nucleotide Adenylyltransferase, EC 2.7.7.1, 2.7.7.18
   ATP + proton + Nicotinate D-ribonucleotide -> Deamino-NAD+ + Diphosphate  (cytosol)
   Genes: 889230.3.1439_4.peg

9. NAD synthase (nh3), EC 6.3.1.5, 6.3.5.1
   ATP + Deamino-NAD+ + Ammonium -> AMP + proton + Nicotinamide adenine dinucleotide + Diphosphate  (cytosol)
   Genes: 889230.3.1286.peg

10. NAD Synthase (Glutamine-Hydrolysing), EC 6.3.5.1
   ATP + Deamino-NAD+ + L-glutamine + Water -> AMP + L-glutamate + proton + Nicotinamide adenine dinucleotide + Diphosphate  (cytosol)
   Genes: WP_002858611.1

11. Nicotinate-nucleotide dimethylbenzimidazole phosphoribosyltransferase, EC 2.4.2.21
   5,6-Dimethylbenzimidazole + Nicotinate D-ribonucleotide -> N1-(5-Phospho-alpha-D-ribosyl)-5,6-dimethylbenzimidazole + proton + Nicotinate  (cytosol)

12. nucleotide phosphatase, EC 2.4.2.1
   proton + Nicotinate + alpha-D-Ribose 1-phosphate <-> Nicotinate D-ribonucleoside + hydrogenphosphate  (cytosol)
   Genes: WP_002859707.1

Genes: CJE52_RS08015, 889230.3.1286.peg, WP_002858611.1, WP_002852389.1, CJE52_RS01555, WP_002876817.1, CJE52_RS01105, CJE52_RS07775, WP_032588776.1, CJE52_RS00820, 889230.3.1439_4.peg, WP_002859707.1

Subsystem: NAD metabolism